NT5009 (franciscozorrilla/melanie_screen_GEMs), a genome-scale metabolic model of an organism or community that the file does not name: subsystems with one or two reactions
The model file names no subsystems; reactions are grouped by the subsystem or pathway that their identifiers have in BiGG, VMH, KEGG or MetaCyc, so a group may be only a fragment of its pathway.

1. 3 Hydroxyacyl ACPCoA Transacylase
   (R)-3-Hydroxytetradecanoyl-[acyl-carrier protein] + CoA <-> Acyl carrier protein + (R)-3-hydroxytetradecanoyl-coa  (cytosol)
2. 3R  3 Hydroxyacyl CoANADP oxidoreductase, EC 1.1.1.36
   3-Oxotetradecanoyl-CoA + H+ + NADPH <-> NADP+ + (R)-3-hydroxytetradecanoyl-coa  (cytosol)
Subsystem: PHAs Metabolism

1. 3-oxoadipyl-CoA thiolase, EC 2.3.1.174
   CoA + 3-Oxoadipyl-CoA -> Acetyl-CoA + Succinyl-CoA  (cytosol)
   Genes: CP001107_1_636
Subsystem: Benzoate degradation

1. Acyl-CoA dehydrogenase (butanoyl-CoA), EC 1.3.99.2
   Crotonoyl-CoA + H+ + NADH -> Butanoyl-CoA + NAD+  (cytosol)
   Genes: CP001107_1_638
2. Acyl-CoA dehydrogenase (hexanoyl-CoA), EC 1.3.1.44
   H+ + Trans-Hex-2-enoyl-CoA + NADH -> Hexanoyl-CoA (n-C6:0CoA) + NAD+  (cytosol)
   Genes: CP001107_1_638
Subsystem: Fatty Acid Degradation

1. Acylphosphatase (2), EC 3.6.1.7
   Acetyl phosphate + H2O -> Acetate + H+ + Phosphate  (cytosol)
   Genes: CP001107_1_176
Subsystem: Pyruvate Met

1. Adenylate kinase (d form)
   DAMP + DATP <-> 2 DADP  (cytosol)
   Genes: CP001107_1_380
2. Sulfate adenylyltransferase, EC 2.7.7.4
   ATP + H+ + Sulfate -> Adenosine 5'-phosphosulfate + Diphosphate  (cytosol)
   Genes: CP001107_1_2184 and CP001107_1_2185
Subsystem: Nucleotides

1. 4 amino 5 hydroxymethyl 2 methylpyrimidine synthetase
   5-amino-1-(5-phospho-D-ribosyl)imidazole + 2 H+ -> 4-Amino-5-hydroxymethyl-2-methylpyrimidine + Glycolaldehyde + Phosphate  (cytosol)
   Genes: CP001107_1_2235
2. Thiaminase, EC 3.5.99.2
   H2O + Thiamin -> 4-Amino-5-hydroxymethyl-2-methylpyrimidine + 4-Methyl-5-(2-hydroxyethyl)-thiazole + H+  (cytosol)
Subsystem: Thiamine metabolism

1. Phosphoribosylaminoimidazole carboxylase, EC 4.1.1.21
   5-amino-1-(5-phospho-D-ribosyl)imidazole + CO2 <-> 5-amino-1-(5-phospho-D-ribosyl)imidazole-4-carboxylate + H+  (cytosol)
   Genes: CP001107_1_2180
Subsystem: IMP Biosynthesis

1. Alcohol dehydrogenase  glycerol  NADP, EC 1.1.1.72
   D-Glyceraldehyde + H+ + NADPH -> Glycerol + NADP+  (cytosol)
   Genes: CP001107_1_572
Subsystem: Glycerolipid metabolism

1. S-adenosylmethione:2-demthylmenaquinone methyltransferase (menaquinone 8)
   2-Demethylmenaquinone 8 + S-Adenosyl-L-methionine + H+ -> S-Adenosyl-L-homocysteine + Menaquinol 8  (cytosol)
   Genes: CP001107_1_2629
Subsystem: Ubiquinone Biosynthesis

1. Anthranilate synthase 2, EC 4.1.3.27
   Chorismate + Ammonium -> Anthranilate + H+ + H2O + Pyruvate  (cytosol)
   Genes: CP001107_1_2642 and CP001107_1_2643
Subsystem: Phenylalanine, tyrosine and tryptophan biosynthesis

1. B alanine pyruvate aminotransferase, EC 2.6.1.18
   Beta-Alanine + Pyruvate <-> L-Alanine + Malonate semialdehyde  (cytosol)
Subsystem: beta-Alanine metabolism

1. Betaine-aldehyde dehydrogenase, EC 1.2.1.8
   Betaine aldehyde + H2O + NADP+ -> Glycine betaine + 2 H+ + NADPH  (cytosol)
2. CHOLINE-SULFATASE-RXN, EC 3.1.6.6
   H2O + Choline sulfate -> Choline + H+ + Sulfate  (cytosol)
Subsystem: Alternate Carbon and Nitrogen source, Amines and Polyamines Metabolism

1. Biotin synthase, EC 2.8.1.6
   Dethiobiotin + 2 Sulfur -> Biotin + H+ + Hydrogen sulfide  (cytosol)
   Genes: CP001107_1_786
Subsystem: Coenzymes and prosthetic groups

1. Cellobiose phosphorylase, EC 2.4.1.20
   Phosphate + Cellobiose <-> D-Glucose 1-phosphate + D-Glucose  (cytosol)
   Genes: CP001107_1_927
Subsystem: Cellulose Metabolism

1. Choline dehydrogenase, EC 1.1.1.1
   Choline + NAD+ -> Betaine aldehyde + H+ + NADH  (cytosol)
   Genes: CP001107_1_1043
Subsystem: Other Amino Acid Metabolism

1. CYTBD2
   2 H+ [cytosol] + Menaquinol 8 [cytosol] + 0.5 O2 [cytosol] -> H2O [cytosol] + Menaquinone 8 [cytosol] + 2 H+ [extracellular space]
   Genes: CP001107_1_2468
Subsystem: Redox Metabolism

1. 1,2-Dihydroxy-1,2-dihydrophenylacetyl-CoA Hydratase/Isomerase/Ketothiolase complex
   CoA + 2 H2O + 1,2-Dihydroxy-1,2-dihydrophenylacetyl-CoA -> (3S)-3-Hydroxyadipyl-CoA + Acetyl-CoA + H+ + H2  (cytosol)
Subsystem: Phenylacetyl-CoA pathway

1. GTP cyclohydrolase II
   GTP + 3 H2O -> Formate + 2 H+ + Diphosphate + 2 5 Diamino 6 hydroxy 4 5 phosphoribosylamino pyrimidine  (cytosol)
   Genes: CP001107_1_2775
2. Diaminohydroxyphosphoribosylaminopyrimidine deaminase
   H+ + H2O + 2 5 Diamino 6 hydroxy 4 5 phosphoribosylamino pyrimidine -> 5-Amino-6-(5'-phosphoribosylamino)uracil + Ammonium  (cytosol)
   Genes: CP001107_1_2777
Subsystem: Riboflavin metabolism

1. Decaprenyl synthase, EC 2.5.1.91
   Farnesyl diphosphate + 7 Isopentenyl diphosphate -> 7 Diphosphate + All trans Decaprenyl diphosphate  (cytosol)
2. Undecaprenyl-diphosphate synthase
   Isopentenyl diphosphate + All trans Decaprenyl diphosphate -> Diphosphate + Undecaprenyl diphosphate  (cytosol)
   Genes: CP001107_1_1549
Subsystem: Polyprenyl Metabolism

1. FAO10
   ATP + 9 CoA + 7 FAD + 8 H2O + 8 NAD+ + Octadecenoate (n-C18:1) -> 9 Acetyl-CoA + AMP + 7 FADH2 + 8 H+ + 8 NADH + Diphosphate  (cytosol)
2. FAS200
   3 H+ + Malonyl-CoA + 2 NADPH + Octadecanoate (n-C18:0) -> CO2 + CoA + H2O + 2 NADP+ + Arachidic acid  (cytosol)
Subsystem: Fatty Acid Metabolism

1. FRDO, EC 1.18.1.2
   NADP+ + Reduced ferredoxin <-> H+ + NADPH + Oxidized ferredoxin  (cytosol)
Subsystem: Respiratory chain

1. Galactose 1 phosphate uridylyltransferase, EC 2.7.7.64
   Alpha-D-Galactose 1-phosphate + H+ + UTP <-> Diphosphate + UDPgalactose  (cytosol)
   Genes: CP001107_1_1205
2. Raffinose galactohydrolase, EC 3.2.1.22
   H2O + Raffinose -> D-Galactose + Sucrose  (cytosol)
   Genes: CP001107_1_3002
Subsystem: Galactose metabolism

1. Glucan hydrolysis by beta-1,4- and beta-1,3 glucosidase
   3 H2O + Beta-1,3/1,4-glucan (Barley, n=4, Glc beta1->3,4 Glc) -> 4 D-Glucose  (cytosol)
   Genes: CP001107_1_2494 or CP001107_1_2496 or CP001107_1_901
2. Glucan hydrolysis by beta-1,4- and beta-1,3 glucosidase
   5 H2O + Beta-1,3/1,4-glucan (Barley, n=6, Glc beta1->3,4 Glc) -> 6 D-Glucose  (cytosol)
   Genes: CP001107_1_2494 or CP001107_1_2496 or CP001107_1_901
Subsystem: Glucan Metabolism

1. Glycerate kinase, EC 2.7.1.31
   ATP + (R)-Glycerate -> 3-Phospho-D-glycerate + ADP + H+  (cytosol)
   Genes: CP001107_1_450
2. Glycolate dehydrogenase (NAD), EC 1.1.1.79
   Glyoxylate + H+ + NADH -> Glycolate + NAD+  (cytosol)
   Genes: CP001107_1_2297
Subsystem: Glyoxylate Metabolism

1. Glycogen hydrolysis by samylases
   1124 H2O + Glycogen (n=1500 repeat units) (glc alpha 1,4/6 glc) -> 750 D-Glucose + 375 Maltose  (extracellular space)
   Genes: CP001107_1_470
Subsystem: Glycogen Metabolism

1. Glycolate oxidase, EC 1.1.3.15
   Glycolate + O2 -> Glyoxylate + Hydrogen peroxide  (cytosol)
Subsystem: Glyoxylate and dicarboxylate metabolism

1. Hydroxylamine reductase, EC 1.7.99.1
   2 H+ + NADH + Hydroxylamine -> H2O + NAD+ + Ammonium  (cytosol)
   Genes: CP001107_1_2959
Subsystem: Nitrite metabolism

1. 3-hydroxycinnamic acid transport via proton symport, reversible
   3-hydroxycinnamic acid [extracellular space] + H+ [extracellular space] <-> 3-hydroxycinnamic acid [cytosol] + H+ [cytosol]
Subsystem: Putative Transporters

1. B-ketoacyl synthetase (palmitate, n-C16:0), EC 2.3.1.85
   Acetyl-CoA + 20 H+ + 7 Malonyl-CoA + 14 NADPH -> 7 CO2 + 8 CoA + 6 H2O + Hexadecanoate (n-C16:0) + 14 NADP+  (cytosol)
   Genes: CP001107_1_2786 or (CP001107_1_2786 and CP001107_1_2787 and CP001107_1_2788) or (CP001107_1_2785 and CP001107_1_2786 and CP001107_1_2787 and CP001107_1_2788)
Subsystem: Fatty acid elongation

1. Laminaribiase
   H2O + Laminaribiose -> 2 D-Glucose  (cytosol)
   Genes: CP001107_1_2496 or CP001107_1_901
2. Laminarinase (extracellular)
   14 H2O + Laminarin (n=30 repeat units, beta -1,3 glc) -> 15 Laminaribiose  (extracellular space)
   Genes: CP001107_1_2494
Subsystem: Laminarine Metabolism

1. Mehler reaction, EC 1.6.3.2
   H+ + NADPH + 0.5 O2 -> H2O + NADP+  (cytosol)
   Genes: CP001107_1_1381 or CP001107_1_2817
2. Succinate dehydrogenase (periplasm)
   Succinate [cytosol] + Plastoquinone [periplasm] -> Fumarate [cytosol] + Plastoquinol [periplasm]
   Genes: CP001107_1_2187
Subsystem: Photosynthesis

1. Mannitol dehydrogenase (fructose), EC 1.1.1.67
   NAD+ + D-Mannitol -> D-Fructose + H+ + NADH  (cytosol)
2. Mannitol dehydrogenase, EC 1.1.1.255
   NAD+ + D-Mannitol <-> H+ + D-Mannose + NADH  (cytosol)
Subsystem: Mannitol Metabolism

1. NADH dehydrogenase (ubiquinone-8 & 3.5 protons), EC 1.6.5.3
   4.5 H+ [cytosol] + NADH [cytosol] + Ubiquinone-8 [cytosol] -> NAD+ [cytosol] + Ubiquinol-8 [cytosol] + 3.5 H+ [extracellular space]
   Genes: CP001107_1_2761
Subsystem: Oxidoreduction of electron transfer metabolites

1. Nucleoside-triphosphatase (ATP), EC 3.6.4.9
   ATP + H2O -> ADP + H+ + Phosphate  (cytosol)
   Genes: CP001107_1_13 or CP001107_1_2069 or CP001107_1_600
2. ATP maintenance requirement, EC 3.6.1.15, 3.6.1.3, 3.6.1.5
   ATP + H2O -> ADP + H+ + Phosphate  (cytosol)
   Genes: none (spontaneous)
Subsystem: Biomass and maintenance functions

1. Nitrite Reductase (hydroxylamine forming)
   5 H+ + Nitrite + 2 Ferredoxin (reduced form 4:2) -> H2O + 2 Ferredoxin (oxidized form 4:2) + Hydroxylamine  (cytosol)
Subsystem: Nitrate Reduction Pathway

1. 2-oxoglutarate synthase (rev), EC 1.2.7.3
   2-Oxoglutarate + CoA + H+ + Oxidized ferredoxin -> CO2 + Succinyl-CoA + Reduced ferredoxin  (cytosol)
   Genes: CP001107_1_2186
2. Pyruvate carboxylase, EC 6.4.1.1
   ATP + Bicarbonate + Pyruvate -> ADP + H+ + Oxaloacetate + Phosphate  (cytosol)
   Genes: CP001107_1_1416 or CP001107_1_1418
Subsystem: TCA cycle

1. Ornithine transport via ABC system, EC 3.6.3.21
   ATP [cytosol] + H2O [cytosol] + Ornithine [extracellular space] -> ADP [cytosol] + H+ [cytosol] + Ornithine [cytosol] + Phosphate [cytosol]
   Genes: CP001107_1_163 or CP001107_1_2117
Subsystem: ORN transport

1. Phenylacetic acid transport via outer membrane porin
   Phenylacetic acid [extracellular space] <-> Phenylacetic acid [periplasm]
   Genes: CP001107_1_2556
Subsystem: Aromatic Acid Breakdown

1. Phenylacetyl-CoA oxygenase/reductase
   H2 + O2 + Phenylacetyl-CoA -> 1,2-Dihydroxy-1,2-dihydrophenylacetyl-CoA  (cytosol)
   Genes: CP001107_1_418 and CP001107_1_903
Subsystem: Phenylalanine metabolism

1. Propionyl-CoA carboxylase, EC 6.4.1.3
   ATP + Bicarbonate + Propanoyl-CoA -> ADP + H+ + (S)-Methylmalonyl-CoA + Phosphate  (cytosol)
   Genes: CP001107_1_1414
Subsystem: Propanoate metabolism

1. Polyphosphate kinase
   ATP + Diphosphate -> ADP + Inorganic triphosphate  (cytosol)
   Genes: CP001107_1_1232 or CP001107_1_353
2. Polyphosphate kinase
   ATP + Phosphate -> ADP + Diphosphate  (cytosol)
   Genes: CP001107_1_1232 or CP001107_1_353
Subsystem: Respiration

1. Phosphoribosylaminoimidazole synthetase, EC 6.3.3.1
   ATP + 2-(Formamido)-N1-(5-phospho-D-ribosyl)acetamidine -> ADP + 5-amino-1-(5-phospho-D-ribosyl)imidazole + H+ + Phosphate  (cytosol)
   Genes: CP001107_1_978
Subsystem: Nucleotides and nucleic acids

1. Pyridoxine oxidase, EC 1.4.3.5
   O2 + Pyridoxine -> Hydrogen peroxide + Pyridoxal  (cytosol)
   Genes: CP001107_1_1738
Subsystem: Vitamin B6 metabolism

1. Raffinose hydrolyzing enzyme, EC 3.2.1.26
   H2O + Raffinose -> D-Fructose + Melibiose  (cytosol)
   Genes: CP001107_1_1700 or CP001107_1_227 or CP001107_1_248
Subsystem: Raffinose Metabolism

1. Raffinose hydrolase, EC 3.2.1.26
   H2O + Raffinose -> D-Fructose + Melibiose  (periplasm)
   Genes: CP001107_1_1700 or CP001107_1_227
Subsystem: Alternate Carbon source

1. Ribitol transport in via proton symporter
   H+ [extracellular space] + Ribitol [extracellular space] -> H+ [cytosol] + Ribitol [cytosol]
2. Ribitol dehydrogenase, EC 1.1.1.56
   NAD+ + Ribitol <-> H+ + NADH + D-Ribulose  (cytosol)
   Genes: CP001107_1_1622
Subsystem: Pentose and glucuronate interconversions

1. D-sorbitol transport via PEP:Pyr PTS
   Phosphoenolpyruvate [cytosol] + D-Sorbitol [extracellular space] -> Pyruvate [cytosol] + D-Sorbitol 6-phosphate [cytosol]
   Genes: CP001107_1_304 and CP001107_1_305
Subsystem: PEP-dependent transporter

1. D sorbitol transport in via proton symport
   H+ [extracellular space] + D-Sorbitol [extracellular space] -> H+ [cytosol] + D-Sorbitol [cytosol]
   Genes: CP001107_1_1229
Subsystem: Secondary transporters

1. Serine-pyruvate aminotransferase, EC 2.6.1.51
   Pyruvate + L-Serine <-> L-Alanine + Hydroxypyruvate  (cytosol)
   Genes: CP001107_1_2345
Subsystem: Alanine, aspartate and glutamate metabolism

1. Succinate transport via ABC system
   ATP [cytosol] + H2O [cytosol] + Succinate [extracellular space] -> ADP [cytosol] + H+ [cytosol] + Phosphate [cytosol] + Succinate [cytosol]
   Genes: CP001107_1_2512
Subsystem: SUCC transport

1. Hydrogen peroxide reductase (thioredoxin), EC 1.11.1.16
   Hydrogen peroxide + Reduced thioredoxin -> 2 H2O + Oxidized thioredoxin  (cytosol)
   Genes: CP001107_1_1062 or CP001107_1_2651 or (CP001107_1_1056 and CP001107_1_1062) or (CP001107_1_1062 and CP001107_1_769)
Subsystem: Cofactor and Prosthetic Group Metabolism

1. Tryptophan transaminase, EC 2.6.1.27
   2-Oxoglutarate + L-Tryptophan <-> L-Glutamate + Indolepyruvate  (cytosol)
   Genes: CP001107_1_2662
Subsystem: Tryptophan metabolism